One subsystem of AGORA2 Helicobacter pylori Lithuania75, a genome-scale metabolic model of Helicobacter pylori Lithuania75, version 2.01: 11 reactions and 6 genes.
Reactions are grouped by the subsystem they have in other AGORA2 strains.

- N6-(1,2-Dicarboxyethyl)-AMP <-> AMP + Fumarate in the cytoplasm. adenylsuccinate lyase (EC 4.3.2.2), encoded by WP_000893920.1 or HPLT_RS05330 or HPLT_RS05330 or WP_000893920.1. Rhea 16856; KEGG R01083; MetaNetX MNXR95493.
- (S)-2-[5-Amino-1-(5-phospho-D-ribosyl)imidazole-4-carboxamido]succinate <-> 5-Amino-1-(5-Phospho-D-ribosyl)imidazole-4-carboxamide + Fumarate in the cytoplasm. adenylosuccinate lyase (EC 4.3.2.2), encoded by HPLT_RS05330 or WP_000893920.1 or HPLT_RS05330 or WP_000893920.1. MetaNetX MNXR95494.
- 10-Formyltetrahydrofolate + 5-Amino-1-(5-Phospho-D-ribosyl)imidazole-4-carboxamide <-> 5-Formamido-1-(5-phospho-D-ribosyl)imidazole-4-carboxamide + 5,6,7,8-Tetrahydrofolate in the cytoplasm. Phosphoribosylaminoimidazolecarboxamide Formyltransferase (EC 2.1.2.3), no gene assigned. Rhea 22195; KEGG R04560; MetaNetX MNXR95639.
- H2O + IMP <-> 5-Formamido-1-(5-phospho-D-ribosyl)imidazole-4-carboxamide in the cytoplasm. IMP Cyclohydrolase (EC 2.1.2.3, 3.5.4.10), no gene assigned. Rhea 18448; KEGG R01127; MetaNetX MNXR100783.
- L-glutamine + H2O + 5-Phospho-alpha-D-ribose 1-diphosphate -> L-glutamate + Diphosphate + 5-Phospho-beta-D-ribosylamine in the cytoplasm. Glutamine Phosphoribosyldiphosphate Amidotransferase (EC 2.4.2.14), encoded by HPLT_RS06235 or WP_000658944.1. Rhea 14908; KEGG R01072; MetaNetX MNXR100287.
- ATP + Glycine + 5-Phospho-beta-D-ribosylamine -> ADP + N1-(5-Phospho-D-ribosyl)glycinamide + H+ + phosphate in the cytoplasm. phosphoribosylglycinamide synthetase (EC 6.3.4.13), encoded by 907237.3.1216.peg. MetaNetX MNXR69784.
- 10-Formyltetrahydrofolate + N1-(5-Phospho-D-ribosyl)glycinamide -> N2-Formyl-N1-(5-phospho-D-ribosyl)glycinamide + H+ + 5,6,7,8-Tetrahydrofolate in the cytoplasm. phosphoribosylglycinamide formyltransferase, irreversible (EC 2.1.2.2), no gene assigned. MetaNetX MNXR2551.
- ATP + N2-Formyl-N1-(5-phospho-D-ribosyl)glycinamide + L-glutamine + H2O -> ADP + 2-(Formamido)-N1-(5-phospho-D-ribosyl)acetamidine + L-glutamate + H+ + phosphate in the cytoplasm. Phosphoribosylformylglycinamidine Synthase (EC 6.3.5.3), no gene assigned. MetaNetX MNXR103165.
- ATP + 2-(Formamido)-N1-(5-phospho-D-ribosyl)acetamidine -> ADP + 5-amino-1-(5-phospho-D-ribosyl)imidazole + 2 H+ + phosphate in the cytoplasm. phosphoribosylaminoimidazole synthase (EC 6.3.3.1), encoded by 907237.3.1104_11.peg. MetaNetX MNXR103157.
- 5-amino-1-(5-phospho-D-ribosyl)imidazole + ATP + Bicarbonate -> 5-amino-1-(5-phospho-D-ribosyl)imidazole-4-carboxylate + ADP + H+ + phosphate in the cytoplasm. Phosphoribosylaminoimidazole carboxylase (EC 4.1.1.21), no gene assigned. MetaNetX MNXR79878.
- 5-amino-1-(5-phospho-D-ribosyl)imidazole-4-carboxylate + L-aspartate + ATP -> (S)-2-[5-Amino-1-(5-phospho-D-ribosyl)imidazole-4-carboxamido]succinate + ADP + H+ + phosphate in the cytoplasm. phosphoribosylaminoimidazolesuccinocarboxamide synthase (EC 6.3.2.6), no gene assigned. MetaNetX MNXR103158.

Genes: WP_000893920.1, HPLT_RS05330, HPLT_RS06235, WP_000658944.1, 907237.3.1216.peg, 907237.3.1104_11.peg

Subsystem: Purine synthesis